Pathway: Two-component system - Erythrobacter sp. JK5
KEGG pathway eryt02020
Organism: Erythrobacter sp. JK5 (Prokaryotes > Bacteria > Alphaproteobacteria > Erythrobacter)
Derived from the reference map by orthology, which does not show that the pathway is active here.
Class: Environmental Information Processing > Signal transduction

[Interactions and regulation (reference wiring, genes placed by orthology)]
* Key: -> activation, -| inhibition, => induced expression, =| repressed expression, --- binding, -+- dissociation, ..> indirect effect, -/- lost interaction, ... state change.
* Orthophosphate is linked to KDC96_05605 [phoR] (relation type not given)
* KDC96_05605 [phoR] -> phoB/KDC96_01095 [phoB] (phosphorylation)
* phoB/KDC96_01095 [phoB] => KDC96_11915 [ALP]
* KDC96_11790 [glnD] -> KDC96_08965 [glnB]
* KDC96_08965 [glnB] -> KDC96_04700 [glnL]
* KDC96_04700 [glnL] -> KDC96_04705 [glnG] (phosphorylation)
* KDC96_04705 [glnG] => glnA
* Nitrogen is linked to KDC96_04700 [glnL] and KDC96_04710 [ntrY] (relation type not given)
* KDC96_04710 [ntrY] -> KDC96_04715 [ntrX] (phosphorylation)
* KDC96_08470 [chvG] -> KDC96_08465 [chvI] (phosphorylation)
* the complex of KDC96_09780 [cheA] + KDC96_04995 [mcp]/KDC96_09810 [mcp] + KDC96_09785 [cheW] -> KDC96_06235 [cheY]/KDC96_09790 [cheY]; cheB (phosphorylation)
* cheB -| KDC96_04995 [mcp]/KDC96_09810 [mcp] (demethylation)
* KDC96_09800 [cheR] -> KDC96_04995 [mcp]/KDC96_09810 [mcp] (methylation)
* KDC96_14270 [divK] -| KDC96_03315 [cckA] (indirect effect)
* KDC96_03315 [cckA] -> KDC96_09420 [chpT] (phosphorylation)
* KDC96_09420 [chpT] -| KDC96_03365 [cpdR] (phosphorylation)
* KDC96_09420 [chpT] -> KDC96_14425 [ctrA] (phosphorylation)
* KDC96_12860 [algR] => KDC96_15245 [algD]
* KDC96_11030 [flgM] -| KDC96_11050 [fliA]

[Genes]
* KDC96_05605: two-component sensor histidine kinase [K07636; EC 2.7.13.3]
* KDC96_01095: winged helix-turn-helix domain-containing protein [K07657]
* phoB (KDC96_05630): (GenBank) phosphate regulon transcriptional regulator PhoB [K07657]
* KDC96_11915: alkaline phosphatase [K01077; EC 3.1.3.1]
* KDC96_08310: alkaline phosphatase family protein [K01113; EC 3.1.3.1]
* KDC96_11830: substrate-binding domain-containing protein [K02040]
* KDC96_10580: Do family serine endopeptidase [K04771; EC 3.4.21.107]
* KDC96_06590: TolC family protein [K07796]
* KDC96_06575: copper-binding protein [K07810]
* KDC96_06585: efflux RND transporter periplasmic adaptor subunit [K07798]
* KDC96_10935: flagellin FliC [K02406]
* KDC96_11050: sigma-70 family RNA polymerase sigma factor [K02405]
* motA (KDC96_10950): (GenBank) flagellar motor stator protein MotA [K02556]
* KDC96_11010: MotA/TolQ/ExbB proton channel family protein [K02556]
* KDC96_12815: COX15/CtaA family protein [K02259; EC 1.17.99.9]
* dnaA (KDC96_15505): (GenBank) chromosomal replication initiator protein DnaA [K02313]
* KDC96_08470: sensor N-terminal transmembrane domain-containing protein [K14980; EC 2.7.13.3]
* KDC96_08465: response regulator transcription factor [K14981]
* KDC96_07510: CoA ester lyase [K01644; EC 4.1.3.34]
* KDC96_12860: response regulator transcription factor [K08083]
* KDC96_15245: nucleotide sugar dehydrogenase [K00066; EC 1.1.1.132]
* KDC96_06905: nitrate reductase subunit alpha [K00370; EC 1.7.5.1, 1.7.99.-]
* narH (KDC96_06900): (GenBank) nitrate reductase subunit beta [K00371; EC 1.7.5.1, 1.7.99.-]
* narI (KDC96_06890): (GenBank) respiratory nitrate reductase subunit gamma [K00374; EC 1.7.5.1, 1.7.99.-]
* narJ (KDC96_06895): (GenBank) nitrate reductase molybdenum cofactor assembly chaperone [K00373]
* KDC96_02310: fatty acid desaturase [K10255; EC 1.14.19.23, 1.14.19.45]
* KDC96_13035: molecular chaperone [K07346]
* KDC96_01460: Flp family type IVb pilin [K02651]
* KDC96_06065: Flp family type IVb pilin [K02651]
* KDC96_06070: Flp family type IVb pilin [K02651]
* cpaB (KDC96_01465): (GenBank) Flp pilus assembly protein CpaB [K02279]
* cpaB (KDC96_09105): (GenBank) Flp pilus assembly protein CpaB [K02279]
* KDC96_01470: type II and III secretion system protein family protein [K02280]
* KDC96_09110: type II and III secretion system protein family protein [K02280]
* KDC96_01495: AAA family ATPase [K02282]
* KDC96_09120: pilus assembly protein CpaE [K02282]
* KDC96_01500: CpaF family protein [K02283; EC 7.4.2.8]
* KDC96_08215: CpaF family protein [K02283; EC 7.4.2.8]
* KDC96_01505: type II secretion system F family protein [K12510]
* KDC96_09125: type II secretion system F family protein [K12510]
* KDC96_01510: type II secretion system F family protein [K12511]
* KDC96_09130: type II secretion system F family protein [K12511]
* KDC96_11790: [protein-PII] uridylyltransferase [K00990; EC 2.7.7.59]
* KDC96_08965: P-II family nitrogen regulator [K04751]
* KDC96_04700: PAS domain-containing protein [K07708; EC 2.7.13.3]
* KDC96_04705: sigma-54-dependent Fis family transcriptional regulator [K07712]
* glnA (KDC96_08970): (GenBank) type I glutamate--ammonia ligase [K01915; EC 6.3.1.2]
* KDC96_04710: HAMP domain-containing protein [K13598; EC 2.7.13.3]
* KDC96_04715: sigma-54-dependent Fis family transcriptional regulator [K13599]
* KDC96_04315: acetyl-CoA C-acyltransferase [K00626; EC 2.3.1.9]
* KDC96_10250: acetyl-CoA acetyltransferase [K00626; EC 2.3.1.9]
* KDC96_10255: acetyl-CoA C-acetyltransferase [K00626; EC 2.3.1.9]
* KDC96_11965: acetyl-CoA C-acetyltransferase [K00626; EC 2.3.1.9]
* rpoN (KDC96_14440): (GenBank) RNA polymerase factor sigma-54 [K03092]
* KDC96_09800: protein-glutamate O-methyltransferase CheR [K00575; EC 2.1.1.80]
* KDC96_04995: chemotaxis protein [K03406]
* KDC96_09810: HAMP domain-containing protein [K03406]
* KDC96_09785: chemotaxis protein CheW [K03408]
* KDC96_09780: chemotaxis protein CheA [K03407; EC 2.7.13.3]
* KDC96_06235: response regulator [K03413]
* KDC96_09790: response regulator [K03413]
* cheB (KDC96_09795): (GenBank) chemotaxis-specific protein-glutamate methyltransferase CheB [K03412; EC 3.1.1.61, 3.5.1.44]
* KDC96_14270: response regulator [K11443]
* KDC96_03315: response regulator [K13587; EC 2.7.13.3]
* KDC96_09420: histidine phosphotransferase [K13588]
* KDC96_14425: response regulator transcription factor [K13584]
* KDC96_03365: response regulator [K13589]
* KDC96_01650: TRAP transporter substrate-binding protein [K11688]
* KDC96_01655: TRAP transporter small permease [K11689]
* KDC96_01660: TRAP transporter large permease [K11690]
* KDC96_01950: helix-turn-helix transcriptional regulator [K14987]
* KDC96_10930: sigma 54-interacting transcriptional regulator [K10943]
* KDC96_14250: Crp/Fnr family transcriptional regulator [K10914]
* KDC96_04195: crotonase/enoyl-CoA hydratase family protein [K13816]
* pufM (KDC96_00985): (GenBank) photosynthetic reaction center subunit M [K08929]
* pufL (KDC96_00990): (GenBank) photosynthetic reaction center subunit L [K08928]
* KDC96_00995: light-harvesting protein [K08926]
* KDC96_01000: light-harvesting protein [K08927]
* puhA (KDC96_00905): (GenBank) photosynthetic reaction center subunit H [K13991]
* petA (KDC96_13900): (GenBank) ubiquinol-cytochrome c reductase iron-sulfur subunit [K00411; EC 7.1.1.8]
* KDC96_13905: cytochrome b/b6 [K00412]
* KDC96_13910: cytochrome c1 [K00413]
* KDC96_00755: cytochrome C [K08738]
* KDC96_15835: cytochrome c family protein [K08738]
* ccoN (KDC96_00805): (GenBank) cytochrome-c oxidase, cbb3-type subunit I [K00404; EC 7.1.1.9]
* ccoO (KDC96_00800): (GenBank) cytochrome-c oxidase, cbb3-type subunit II [K00405]
* KDC96_00795: cbb3-type cytochrome c oxidase subunit 3 [K00407]
* ccoP (KDC96_00790): (GenBank) cytochrome-c oxidase, cbb3-type subunit III [K00406]
* KDC96_12880: TolC family outer membrane protein [K12340]
* KDC96_04145: polysaccharide export protein [K01991]
* KDC96_13255: polysaccharide export protein [K01991]
* KDC96_15220: polysaccharide export protein [K01991]
* KDC96_05915: low molecular weight phosphotyrosine protein phosphatase [K25307; EC 3.1.3.48]
* wecB (KDC96_15230): (GenBank) UDP-N-acetylglucosamine 2-epimerase (non-hydrolyzing) [K01791; EC 5.1.3.14]
* wecC (KDC96_15235): (GenBank) UDP-N-acetyl-D-mannosamine dehydrogenase [K02472; EC 1.1.1.336]
* KDC96_11030: flagellar biosynthesis anti-sigma factor FlgM [K02398]
* KDC96_09150: acetyl-CoA C-acetyltransferase [K00632; EC 2.3.1.16]
* KDC96_12030: acetyl-CoA C-acyltransferase [K00632; EC 2.3.1.16]
